Peptide metabolism in Cutibacterium acnes HL001PA1
Subsystem of AGORA2 Cutibacterium acnes HL001PA1, a genome-scale metabolic model of Cutibacterium acnes HL001PA1, version 2.01. It holds 18 reactions and 5 genes.

reaction | equation | compartment | EC | gene rule | PMID
ALAASP1c: Hydrolysis of L-alanyl-L-aspartate | L-alanyl-L-aspartate + H2O ⇌ L-alanine + L-aspartate | cytosol | 3.4.11.23 | (WP_023033691.1 or HMPREF9603_RS09045 or HMPREF9603_RS03890) or HMPREF9603_RS04045 or HMPREF9603_RS11700 or HMPREF9603_RS11700 | -
ALAGLN1c: Hydrolysis of L-alanyl-L-glutamine | L-alanyl-L-glutamine + H2O ⇌ L-alanine + L-glutamine | cytosol | 3.4.11.23 | (HMPREF9603_RS03890 or HMPREF9603_RS09045 or WP_023033691.1) or HMPREF9603_RS04045 or HMPREF9603_RS11700 or HMPREF9603_RS11700 | -
ALAGLU1c: Hydrolysis of L-alanyl-L-glutamate | L-alanyl-L-glutamate + H2O ⇌ L-alanine + L-glutamate | cytosol | 3.4.11.23 | (WP_023033691.1 or HMPREF9603_RS09045 or HMPREF9603_RS03890) or HMPREF9603_RS04045 or HMPREF9603_RS11700 or HMPREF9603_RS11700 | -
ALAGLY1c: Hydrolysis of L-alanylglycine | L-alanylglycine + H2O ⇌ L-alanine + Glycine | cytosol | 3.4.11.23 | (HMPREF9603_RS09045 or WP_023033691.1 or HMPREF9603_RS03890) or HMPREF9603_RS04045 or HMPREF9603_RS11700 or HMPREF9603_RS11700 | -
ALAHIS1c: Hydrolysis of L-alanyl-L-histidine | L-alanyl-L-histidine + H2O ⇌ L-alanine + L-histidine | cytosol | 3.4.11.23 | (HMPREF9603_RS03890 or WP_023033691.1 or HMPREF9603_RS09045) or HMPREF9603_RS04045 or HMPREF9603_RS11700 or HMPREF9603_RS11700 | -
ALALEU1c: Hydrolysis of L-alanyl-L-leucine | L-alanyl-L-leucine + H2O ⇌ L-alanine + L-leucine | cytosol | 3.4.11.23 | (HMPREF9603_RS09045 or WP_023033691.1 or HMPREF9603_RS03890) or HMPREF9603_RS04045 or HMPREF9603_RS11700 or HMPREF9603_RS11700 | -
ALATHR1c: Hydrolysis of L-alanyl-L-threonine | L-alanyl-L-threonine + H2O ⇌ L-alanine + L-threonine | cytosol | 3.4.11.23 | (HMPREF9603_RS09045 or WP_023033691.1 or HMPREF9603_RS03890) or HMPREF9603_RS04045 or HMPREF9603_RS11700 or HMPREF9603_RS11700 | -
METALA1c: Hydrolysis of L-methionyl-L-alanine | H2O + L-methionyl-L-alanine ⇌ L-alanine + L-methionine | cytosol | 3.4.11.23 | (WP_023033691.1 or HMPREF9603_RS09045 or HMPREF9603_RS03890) or HMPREF9603_RS04045 or HMPREF9603_RS11700 or HMPREF9603_RS11700 | -
GLYMET1c: Hydrolysis of Glycyl-L-methionine | Glycyl-L-methionine + H2O ⇌ Glycine + L-methionine | cytosol | 3.4.11.23 | (HMPREF9603_RS09045 or WP_023033691.1 or HMPREF9603_RS03890) or HMPREF9603_RS04045 or HMPREF9603_RS11700 or HMPREF9603_RS11700 | -
GLYASN1c: Hydrolysis of Glycyl-L-asparagine | Glycyl-L-asparagine + H2O ⇌ L-asparagine + Glycine | cytosol | 3.4.11.23 | (HMPREF9603_RS03890 or WP_023033691.1 or HMPREF9603_RS09045) or HMPREF9603_RS04045 or HMPREF9603_RS11700 or HMPREF9603_RS11700 | -
GLYASP1c: Hydrolysis of Glycyl-L-aspartate | Glycyl-L-aspartate + H2O ⇌ L-aspartate + Glycine | cytosol | 3.4.11.23 | (HMPREF9603_RS03890 or HMPREF9603_RS09045 or WP_023033691.1) or HMPREF9603_RS04045 or HMPREF9603_RS11700 or HMPREF9603_RS11700 | -
GLYGLN1c: Hydrolysis of Glycyl-L-glutamine | Glycyl-L-glutamine + H2O ⇌ L-glutamine + Glycine | cytosol | 3.4.11.23 | (WP_023033691.1 or HMPREF9603_RS09045 or HMPREF9603_RS03890) or HMPREF9603_RS04045 or HMPREF9603_RS11700 or HMPREF9603_RS11700 | -
GLYGLU1c: Hydrolysis of Glycyl-L-glutamate | Glycyl-L-glutamate + H2O ⇌ L-glutamate + Glycine | cytosol | 3.4.11.23 | (HMPREF9603_RS09045 or WP_023033691.1 or HMPREF9603_RS03890) or HMPREF9603_RS04045 or HMPREF9603_RS11700 or HMPREF9603_RS11700 | -
GLYLEUHYDROc: Hydrolysis of Glycylleucine | Glycylleucine + H2O ⇌ Glycine + L-leucine | cytosol | 3.4.11.2 | (HMPREF9603_RS09045 or WP_023033691.1 or HMPREF9603_RS03890) or HMPREF9603_RS04045 or HMPREF9603_RS11700 or HMPREF9603_RS11700 | -
GLYPHEHYc: Hydrolysis of Glycylphenylalanine | Glycylphenylalanine + H2O ⇌ Glycine + L-phenylalanine | cytosol | 3.4.11.2 | (HMPREF9603_RS03890 or WP_023033691.1 or HMPREF9603_RS09045) or HMPREF9603_RS04045 or HMPREF9603_RS11700 or HMPREF9603_RS11700 | -
GLYPROPRO1c: Hydrolysis of Prolylglycine | Glycylproline + H2O ⇌ Glycine + L-proline | cytosol | 3.4.13.18 | (WP_023033691.1 or HMPREF9603_RS09045 or HMPREF9603_RS03890) or HMPREF9603_RS04045 or HMPREF9603_RS11700 or HMPREF9603_RS11700 | -
GLYTYR1c: Hydrolysis of Glycyl-L-tyrosine | Glycyl-L-tyrosine + H2O ⇌ Glycine + L-tyrosine | cytosol | 3.4.11.23 | (HMPREF9603_RS03890 or WP_023033691.1 or HMPREF9603_RS09045) or HMPREF9603_RS04045 or HMPREF9603_RS11700 or HMPREF9603_RS11700 | -
AMPTASEGC: Gly-Cys aminopeptidase | Gly-Cys + H2O → L-cysteine + Glycine | cytosol | - | (HMPREF9603_RS03890 or WP_023033691.1 or HMPREF9603_RS09045) or HMPREF9603_RS04045 or HMPREF9603_RS11700 or HMPREF9603_RS11700 | -